One subsystem of AGORA2 Escherichia coli EC4196, a genome-scale metabolic model of Escherichia coli EC4196, version 2.01: 16 reactions and 31 genes.

reaction | equation | compartment | EC | gene rule | PMID
ADP:alpha-D-aldose-1-phosphate adenylyltransferase | ADP + beta-L-Aldose 1-phosphate ⇌ ADP-aldose + phosphate | cytosol | - | WP_001090366.1 | -
Amide hydrolase | Amide + H2O ⇌ R total + Ammonium | cytosol | - | ECEC4196_RS02605 or WP_001301638.1 | -
cyclic 2,3-diphosphoglycerate synthase | 2,3-bisphosphonato-D-glycerate(5-) + ATP + H+ ⇌ ADP + Cyclic 2,3-bisphospho-D-glycerate + phosphate | cytosol | - | WP_001219242.1 or ECEC4196_RS08865 | -
D-Glyceraldehyde 3-phosphate phosphatase | L-arginine + Glyceraldehyde 3-phosphate ⇌ H+ + L-N2-(2-Carboxyethyl)arginine + phosphate | cytosol | - | ECEC4196_RS06605 or WP_000357265.1 | -
Carboxylic Acid Dissociation | CO2 + H2O ⇌ H+ + Bicarbonate | cytosol | 4.2.1.1 | (ECEC4196_RS23745 or WP_000658652.1 or ECEC4196_RS24925) or WP_000651595.1 | -
Peptidylproline Cis-Trans-Isomerase | Peptidylproline-(Omega=0) ⇌ Peptidylproline-(Omega=180) | cytosol | 5.2.1.8 | WP_000861334.1 | -
Aminoacyl-tRNA Aminoacylhydrolase | N-Substituted-Aminoacyl-tRNA + H2O → N-Substituted-Amino-Acid + tRNA | cytosol | 3.1.1.29 | ECEC4196_RS03290 | -
S-Adenosyl-L-Methionine:2- (3-Carboxy-3-Aminopropyl)-L-Histidine Methyltransferase | Peptide-2-[3-Carboxy-3-(Methylammonio)Propyl]-L-Histidine + S-Adenosyl-L-homocysteine + H+ ⇌ Peptide-2-(3-Carboxy-3-Aminopropyl)-L-Histidine + S-Adenosyl-L-methionine | cytosol | 2.1.1.98 | WP_000068725.1 or ECEC4196_RS20060 or WP_000838077.1 | -
alcohol:NAD+ oxidoreductase | 2-Hydroxymethylnaphthalene + NAD+ ⇌ 2-Naphthaldehyde + H+ + NADH | cytosol | - | ECEC4196_RS01020 or ECEC4196_RS04610 or ECEC4196_RS18060 or ECEC4196_RS23805 or ECEC4196_RS16530 | -
alcohol:NAD+ oxidoreductase | 1-Hydroxymethylnaphthalene + NAD+ ⇌ 1-Naphthaldehyde + H+ + NADH | cytosol | - | ECEC4196_RS18060 or ECEC4196_RS04610 or ECEC4196_RS01020 or ECEC4196_RS16530 or ECEC4196_RS23805 | -
Orthophosphoric-monoester phosphohydrolase (alkaline optimum) | H2O + Phosphate monoester ⇌ H+ + alcohol + phosphate | cytosol | - | WP_000114286.1 or WP_000985542.1 | -
NAD+:peptide-diphthamide N-(ADP-D-ribosyl)transferase | NAD+ + Peptide diphthamide ⇌ H+ + Nicotinamide + Peptide N-(ADP-D-ribosyl)diphthamide | cytosol | - | ECEC4196_RS00515 or WP_000477811.1 | -
primary_alcohol:NAD+ oxidoreductase | Primary alcohol + NAD+ ⇌ Aldehyde + H+ + NADH | cytosol | - | ECEC4196_RS01020 or ECEC4196_RS18060 or ECEC4196_RS04610 or ECEC4196_RS16530 or ECEC4196_RS23805 | -
[Acetyl-CoA carboxylase] phosphate phosphohydrolase | [Acetyl-CoA carboxylase] phosphate + H2O ⇌ [Acetyl-CoA carboxylase] + H+ + phosphate | cytosol | - | WP_000482901.1 or WP_000057871.1 | -
Peroxidase (Multiple Substrates) | Hydrogen peroxide + methanol → formaldehyde + 2 H2O | cytosol | 1.11.1.21, 1.11.1.6, 1.11.1.7 | (ECEC4196_RS00165 or ECEC4196_RS02675 or ECEC4196_RS15105 or WP_000488340.1) or (ECEC4196_RS02675 or ECEC4196_RS00165) | -
Secondary_alcohol:NAD+ oxidoreductase | Secondary alcohol + NAD+ ⇌ H+ + Ketone + NADH | cytosol | - | ECEC4196_RS16530 or ECEC4196_RS23805 or ECEC4196_RS04610 or ECEC4196_RS18060 or ECEC4196_RS01020 | -

Genes: WP_001090366.1, ECEC4196_RS02605, WP_001301638.1, WP_001219242.1, ECEC4196_RS08865, ECEC4196_RS06605, WP_000357265.1, ECEC4196_RS23745, WP_000658652.1, ECEC4196_RS24925, WP_000651595.1, WP_000861334.1, ECEC4196_RS03290, WP_000068725.1, ECEC4196_RS20060, WP_000838077.1, ECEC4196_RS01020, ECEC4196_RS04610, ECEC4196_RS18060, ECEC4196_RS23805, ECEC4196_RS16530, WP_000114286.1, WP_000985542.1, ECEC4196_RS00515, WP_000477811.1, WP_000482901.1, WP_000057871.1, ECEC4196_RS00165, ECEC4196_RS02675, ECEC4196_RS15105, WP_000488340.1

Subsystem: Miscellaneous